342942.7 (emmamglass/ProbioticsAndWomensHealth): Pyruvate metabolism
Organism: Mediterraneibacter glycyrrhizinilyticus
10 reactions and 16 genes.
The model file names no subsystems; reactions are grouped by the subsystem or pathway that their identifiers have in BiGG, VMH, KEGG or MetaCyc, so a group may be only a fragment of its pathway.
Gene identifiers with a prefix, such as rgn:RGna_00880, appear to be sequence matches in KEGG and can belong to other species.

1. 'malic' enzyme (rxn37872_c), EC 1.1.1.38, 1.1.1.39
   L-Malate + NAD <-> NADH + CO2 + Pyruvate  (cytosol)
   Genes: rgn:RGna_00880

2. D-Lactate Dehydrogenase (rxn34235_c), EC 1.1.1.28
   D-Lactate + NAD <-> NADH + Pyruvate + H+  (cytosol)
   Genes: ebm:SG0102_13240 or cac:CA_C1543

3. Ppdk (rxn20655_c), EC 2.7.9.1
   ATP + Phosphate + Pyruvate -> PPi + AMP + Phosphoenolpyruvate + 2 H+  (cytosol)
   Genes: rgn:RGna_06015

4. NTP:pyruvate O2-phosphotransferase (rxn01667_c), EC 2.7.1.40
   NTP + Pyruvate <-> NDP + Phosphoenolpyruvate + H+  (cytosol)
   Genes: rto:RTO_17540

5. Pyruvate Formate Lyase (rxn34258_c), EC 2.3.1.54
   CoA + Pyruvate <-> Acetyl-CoA + Formate  (cytosol)
   Genes: rgn:RGna_15025 or rto:RTO_15390

6. L-Lactate Dehydrogenase (Ferricytochrome) (rxn35452_c), EC 1.1.2.3
   L-Lactate + 2 Cytochrome c3+ <-> Pyruvate + 2 H+ + 2 Cytochrome c2+  (cytosol)
   Genes: spiu:SPICUR_03650

7. (R)-S-Lactoylglutathione methylglyoxal-lyase (isomerizing) (rxn38132_c), EC 4.4.1.5
   (R)-S-Lactoylglutathione <-> GSH + 2-Oxopropanal  (cytosol)
   Genes: rgn:RGna_16045 or blon:BLIJ_0295

8. Glyoxalase Ii (rxn33079_c), EC 3.1.2.6
   H2O + (R)-S-Lactoylglutathione <-> GSH + H+ + D-Lactate  (cytosol)
   Genes: rgn:RGna_05895 or sri:SELR_pSRC201140 or chd:Calhy_2343 or haxi:HAALTHF_35130n

9. Acylphosphatase (rxn34196_c), EC 3.6.1.7
   H2O + Acetylphosphate -> Phosphate + Acetate + H+  (cytosol)
   Genes: rgn:RGna_12575

10. Oxaloacetate Carboxy-Lyase (Pyruvate-Forming) (rxn00162_c), EC 1.1.1.38, 1.1.1.40, 4.1.1.112
   Oxaloacetate + H+ -> CO2 + Pyruvate  (cytosol)
   Genes: rgn:RGna_03810

Genes: rgn:RGna_00880, ebm:SG0102_13240, cac:CA_C1543, rgn:RGna_16045, blon:BLIJ_0295, rgn:RGna_06015, rgn:RGna_15025, rto:RTO_15390, rgn:RGna_12575, rgn:RGna_05895, sri:SELR_pSRC201140, chd:Calhy_2343, haxi:HAALTHF_35130n, spiu:SPICUR_03650, rto:RTO_17540, rgn:RGna_03810